Folate metabolism in Saccharomyces cerevisiae
Subsystem of Lahtvee2016 - Automatically generated model for S. cerevisiae - osmo600_2 (BioModels MODEL1511100016), a genome-scale metabolic model of Saccharomyces cerevisiae. It holds 3 reactions.

1. Dihydrofolate reductase (DFR1_2_OLD), EC 1.5.1.3
   dihydrofolate + NADPH -> tetrahydrofolate + NADP(+)  (cytosol)

2. 5-formyltetrahydrofolate cyclo-ligase (U91__OLD), EC 6.3.3.2
   ATP + 10-formyltetrahydrofolate -> ADP + 5-methyltetrahydrofolate + phosphate  (cytosol)

3. Dihydrofolate reductase (DFR1_1_OLD), EC 1.5.1.3
   dihydrofolate + NADPH -> tetrahydrofolate + NADP(+)  (mitochondria)